A KEGG organism pathway
Organism: Brucella canis HSK A52141 (Prokaryotes > Bacteria > Alphaproteobacteria > Brucella)
Derived from the reference map by orthology, which does not show that the pathway is active here.

Reactions:
3-Hydroxyanthranilate => Cinnavalininate. 2 3-Hydroxyanthranilate + 4 Oxygen <=> Cinnavalininate + 2 Superoxide + 2 Hydrogen peroxide + 2 H+ (R02670, EC 1.11.1.6). Catalysed by catalase: BCA52141_II0693.
Indole-3-acetaldehyde => Indole-3-acetate. Indole-3-acetaldehyde + NAD+ + H2O <=> Indole-3-acetate + NADH + H+ (R02678, EC 1.2.1.3). Catalysed by aldehyde dehydrogenase (NAD+): BCA52141_II1550.
(Indol-3-yl)acetamide => Indole-3-acetate. (Indol-3-yl)acetamide + H2O <=> Indole-3-acetate + Ammonia (R03096, EC 3.5.1.4). Catalysed by amidase: BCA52141_II1082, BCA52141_II1416.
2-Oxoadipate => Glutaryl-CoA. 2-Oxoadipate + CoA + NAD+ <=> Glutaryl-CoA + CO2 + NADH + H+ (R01933, EC 1.2.1.-). Catalysed by dihydrolipoyl dehydrogenase: BCA52141_I2136, BCA52141_I3373, BCA52141_II0438; 2-oxoglutarate dehydrogenase E2 component (dihydrolipoamide succinyltransferase): BCA52141_I2128.
Glutaryl-CoA => Crotonoyl-CoA. Glutaryl-CoA + Electron-transferring flavoprotein <=> Crotonoyl-CoA + Reduced electron-transferring flavoprotein + CO2 (R02488, EC 1.3.8.6). Catalysed by glutaryl-CoA dehydrogenase: BCA52141_I3439.
Crotonoyl-CoA => (S)-3-Hydroxybutanoyl-CoA. (S)-3-Hydroxybutanoyl-CoA <=> Crotonoyl-CoA + H2O (R03026, EC 4.2.1.17). Catalysed by enoyl-CoA hydratase: BCA52141_I1702, BCA52141_II0889, BCA52141_II1441; 3-hydroxyacyl-CoA dehydrogenase / enoyl-CoA hydratase / 3-hydroxybutyryl-CoA epimerase: BCA52141_II0074.
(S)-3-Hydroxybutanoyl-CoA => Acetoacetyl-CoA. (S)-3-Hydroxybutanoyl-CoA + NAD+ <=> Acetoacetyl-CoA + NADH + H+ (R01975, EC 1.1.1.35). Catalysed by 3-hydroxyacyl-CoA dehydrogenase / enoyl-CoA hydratase / 3-hydroxybutyryl-CoA epimerase: BCA52141_II0074.
Acetoacetyl-CoA => Acetyl-CoA. 2 Acetyl-CoA <=> CoA + Acetoacetyl-CoA (R00238, EC 2.3.1.9). Catalysed by acetyl-CoA C-acetyltransferase: BCA52141_I2367, BCA52141_II0072, BCA52141_II0551.
5-Hydroxyindoleacetaldehyde => 5-Hydroxyindoleacetate. 5-Hydroxyindoleacetaldehyde + NAD+ + H2O <=> 5-Hydroxyindoleacetate + H+ + NADH (R04903, EC 1.2.1.3). Catalysed by aldehyde dehydrogenase (NAD+): BCA52141_II1550.

Name of this pathway: Tryptophan metabolism - Brucella canis HSK A52141
KEGG pathway bsk00380
Class: Metabolism > Amino acid metabolism
